A KEGG organism pathway
Organism: Mycobacterium ulcerans (Prokaryotes > Bacteria > Actinomycetota > Mycobacterium)
The steps and any description are KEGG's general ones. This genome's genes are matched to them by orthology.

[Reaction sequence 1]
1) Pyruvate => (S)-2-Acetolactate. (S)-2-Acetolactate + CO2 <=> 2 Pyruvate (R00226, EC 2.2.1.6). Catalysed by acetolactate synthase I/II/III large subunit: ilvB1_2 (MUL_1348), ilvB1 (MUL_1947), ilvB1_1 (MUL_2433), ilvX (MUL_4072); acetolactate synthase I/III small subunit: ilvN (MUL_1948).
2) (S)-2-Acetolactate <=> 3-Hydroxy-3-methyl-2-oxobutanoic acid (R05071, EC 1.1.1.86). Catalysed by ketol-acid reductoisomerase: ilvC (MUL_1949).
3) 3-Hydroxy-3-methyl-2-oxobutanoic acid => (R)-2,3-Dihydroxy-3-methylbutanoate. (R)-2,3-Dihydroxy-3-methylbutanoate + NADP+ <=> 3-Hydroxy-3-methyl-2-oxobutanoic acid + NADPH + H+ (R04440, EC 1.1.1.86). Catalysed by ketol-acid reductoisomerase: ilvC.
- Alternative to steps 2-3: (S)-2-Acetolactate => (R)-2,3-Dihydroxy-3-methylbutanoate. (R)-2,3-Dihydroxy-3-methylbutanoate + NADP+ <=> (S)-2-Acetolactate + NADPH + H+ (R04439, EC 1.1.1.86). Catalysed by ketol-acid reductoisomerase: ilvC.
4) (R)-2,3-Dihydroxy-3-methylbutanoate => 3-Methyl-2-oxobutanoic acid. (R)-2,3-Dihydroxy-3-methylbutanoate <=> 3-Methyl-2-oxobutanoic acid + H2O (R04441, EC 4.2.1.9). Catalysed by dihydroxy-acid dehydratase: ilvD (MUL_1082).
5) 3-Methyl-2-oxobutanoic acid <=> L-Valine. L-Valine + 2-Oxoglutarate <=> 3-Methyl-2-oxobutanoic acid + L-Glutamate (R01214, EC 2.6.1.42). Catalysed by branched-chain amino acid aminotransferase: ilvE (MUL_3570).
6) New starting compound: 2-Oxobutanoate => (S)-2-Aceto-2-hydroxybutanoate. Pyruvate + 2-Oxobutanoate <=> (S)-2-Aceto-2-hydroxybutanoate + CO2 (R08648, EC 2.2.1.6). Catalysed by acetolactate synthase I/II/III large subunit: ilvB1_2, ilvB1, ilvB1_1, ilvX; acetolactate synthase I/III small subunit: ilvN.
7) (S)-2-Aceto-2-hydroxybutanoate <=> (R)-3-Hydroxy-3-methyl-2-oxopentanoate (R05069, EC 1.1.1.86). Catalysed by ketol-acid reductoisomerase: ilvC.
8) (R)-3-Hydroxy-3-methyl-2-oxopentanoate => (R)-2,3-Dihydroxy-3-methylpentanoate. (R)-2,3-Dihydroxy-3-methylpentanoate + NADP+ <=> (R)-3-Hydroxy-3-methyl-2-oxopentanoate + NADPH + H+ (R05068, EC 1.1.1.86). Catalysed by ketol-acid reductoisomerase: ilvC.
9) (R)-2,3-Dihydroxy-3-methylpentanoate => (S)-3-Methyl-2-oxopentanoic acid. (R)-2,3-Dihydroxy-3-methylpentanoate <=> (S)-3-Methyl-2-oxopentanoic acid + H2O (R05070, EC 4.2.1.9). Catalysed by dihydroxy-acid dehydratase: ilvD.
10) (S)-3-Methyl-2-oxopentanoic acid <=> L-Isoleucine. L-Isoleucine + 2-Oxoglutarate <=> (S)-3-Methyl-2-oxopentanoic acid + L-Glutamate (R02199, EC 2.6.1.42). Catalysed by branched-chain amino acid aminotransferase: ilvE.

[Reaction sequence 2]
1) Oxaloacetate + Acetyl-CoA => Citrate. Citrate + CoA <=> Acetyl-CoA + H2O + Oxaloacetate (R00351, EC 2.3.3.1, 2.3.3.5). Catalysed by citrate synthase: gltA2 (MUL_0255), citA (MUL_0259), gltA1 (MUL_2494).
2) Citrate => Isocitrate. Citrate <=> cis-Aconitate + H2O (R01325, EC 4.2.1.3). Catalysed by aconitate hydratase: acn (MUL_1484). Then: Isocitrate <=> cis-Aconitate + H2O (R01900, EC 4.2.1.3). Catalysed by aconitate hydratase: acn. Alternatively: Citrate <=> Isocitrate (R01324, EC 4.2.1.3). Catalysed by aconitate hydratase: acn.
3) Isocitrate => 2-Oxoglutarate. Isocitrate + NADP+ <=> Oxalosuccinate + NADPH + H+ (R01899, EC 1.1.1.42). Catalysed by isocitrate dehydrogenase: icd2 (MUL_4939). Then: Oxalosuccinate <=> 2-Oxoglutarate + CO2 (R00268, EC 1.1.1.42). Catalysed by isocitrate dehydrogenase: icd2. Alternatively: Isocitrate + NADP+ <=> 2-Oxoglutarate + CO2 + NADPH + H+ (R00267, EC 1.1.1.42). Catalysed by isocitrate dehydrogenase: icd2.

[Reaction sequence 3]
1) L-Glutamate => N-Acetyl-L-glutamate. Acetyl-CoA + L-Glutamate <=> CoA + N-Acetyl-L-glutamate (R00259, EC 2.3.1.1). Catalysed by amino-acid N-acetyltransferase: MUL_3389; glutamate N-acetyltransferase / amino-acid N-acetyltransferase: argJ (MUL_1645).
2) N-Acetyl-L-glutamate => N-Acetyl-L-glutamate 5-phosphate. ATP + N-Acetyl-L-glutamate <=> ADP + N-Acetyl-L-glutamate 5-phosphate (R02649, EC 2.7.2.8). Catalysed by acetylglutamate kinase: argB (MUL_1646).
3) N-Acetyl-L-glutamate 5-phosphate => N-Acetyl-L-glutamate 5-semialdehyde. N-Acetyl-L-glutamate 5-semialdehyde + Orthophosphate + NADP+ <=> N-Acetyl-L-glutamate 5-phosphate + NADPH + H+ (R03443, EC 1.2.1.38). Catalysed by N-acetyl-gamma-glutamyl-phosphate reductase: argC (MUL_1644).
4) N-Acetyl-L-glutamate 5-semialdehyde => N-Acetylornithine. N-Acetylornithine + 2-Oxoglutarate <=> N-Acetyl-L-glutamate 5-semialdehyde + L-Glutamate (R02283, EC 2.6.1.11). Catalysed by acetylornithine/N-succinyldiaminopimelate aminotransferase: argD (MUL_1647).
5) N-Acetylornithine => L-Ornithine. N-Acetylornithine + L-Glutamate <=> L-Ornithine + N-Acetyl-L-glutamate (R02282, EC 2.3.1.35). Catalysed by glutamate N-acetyltransferase / amino-acid N-acetyltransferase: argJ.

[Reaction sequence 4]
1) 3-Methyl-2-oxobutanoic acid + Acetyl-CoA => alpha-Isopropylmalate. alpha-Isopropylmalate + CoA <=> Acetyl-CoA + 3-Methyl-2-oxobutanoic acid + H2O (R01213, EC 2.3.3.13). Catalysed by 2-isopropylmalate synthase: leuA (MUL_4300).
2) alpha-Isopropylmalate => (2R,3S)-3-Isopropylmalate. alpha-Isopropylmalate <=> 2-Isopropylmaleate + H2O (R03968, EC 4.2.1.33). Catalysed by 3-isopropylmalate/(R)-2-methylmalate dehydratase large subunit: leuC (MUL_1968); 3-isopropylmalate/(R)-2-methylmalate dehydratase small subunit: leuD (MUL_1969). Then: (2R,3S)-3-Isopropylmalate <=> 2-Isopropylmaleate + H2O (R04001, EC 4.2.1.33). Catalysed by 3-isopropylmalate/(R)-2-methylmalate dehydratase large subunit: leuC; 3-isopropylmalate/(R)-2-methylmalate dehydratase small subunit: leuD.
3) (2R,3S)-3-Isopropylmalate => 4-Methyl-2-oxopentanoate. (2R,3S)-3-Isopropylmalate + NAD+ <=> (2S)-2-Isopropyl-3-oxosuccinate + NADH + H+ (R04426, EC 1.1.1.85). Catalysed by 3-isopropylmalate dehydrogenase: leuB (MUL_1953). Then: 4-Methyl-2-oxopentanoate + CO2 <=> (2S)-2-Isopropyl-3-oxosuccinate (R01652). Non-enzymatic.

[Reaction sequence 5 (genes listed for only part of it)]
1) L-Aspartate => 4-Phospho-L-aspartate. ATP + L-Aspartate <=> ADP + 4-Phospho-L-aspartate (R00480, EC 2.7.2.4). Catalysed by aspartate kinase: ask (MUL_4297).
2) 4-Phospho-L-aspartate => L-Aspartate 4-semialdehyde. L-Aspartate 4-semialdehyde + Orthophosphate + NADP+ <=> 4-Phospho-L-aspartate + NADPH + H+ (R02291, EC 1.2.1.11). Catalysed by aspartate-semialdehyde dehydrogenase: asd (MUL_4296).
3) L-Aspartate 4-semialdehyde => L-2,4-Diaminobutanoate. L-Glutamate + L-Aspartate 4-semialdehyde <=> 2-Oxoglutarate + L-2,4-Diaminobutanoate (R06977, EC 2.6.1.76). Catalysed by diaminobutyrate-2-oxoglutarate transaminase: gabT_2 (MUL_4930).
4) L-2,4-Diaminobutanoate => N(gamma)-Acetyldiaminobutyrate. Reaction R06978. No gene is listed for this step.
5) N(gamma)-Acetyldiaminobutyrate => Ectoine. Reaction R06979. No gene is listed for this step.

[Reaction sequence 6 (genes listed for only part of it)]
1) Pyruvate => (R)-2-Methylmalate. Reaction R07399. No gene is listed for this step.
2) (R)-2-Methylmalate => 2-Methylmaleate. (R)-2-Methylmalate <=> 2-Methylmaleate + H2O (R03896, EC 4.2.1.35). Catalysed by 3-isopropylmalate/(R)-2-methylmalate dehydratase large subunit: leuC; 3-isopropylmalate/(R)-2-methylmalate dehydratase small subunit: leuD.
3) 2-Methylmaleate => D-erythro-3-Methylmalate. 2-Methylmaleate + H2O <=> D-erythro-3-Methylmalate (R03898, EC 4.2.1.35). Catalysed by 3-isopropylmalate/(R)-2-methylmalate dehydratase large subunit: leuC; 3-isopropylmalate/(R)-2-methylmalate dehydratase small subunit: leuD.
4) D-erythro-3-Methylmalate => 2-Oxobutanoate. 2-Oxobutanoate + CO2 + NADH + H+ <=> D-erythro-3-Methylmalate + NAD+ (R00994, EC 1.1.1.85). Catalysed by 3-isopropylmalate dehydrogenase: leuB.

[Further reactions]
- 2-Oxoglutarate <=> L-Glutamate. L-Alanine + 2-Oxoglutarate <=> Pyruvate + L-Glutamate (R00258, EC 2.6.1.2). Catalysed by alanine-synthesizing transaminase: aspC (MUL_0573).
- 2-Oxoglutarate => Succinyl-CoA. 2 Reduced ferredoxin + Succinyl-CoA + CO2 + 2 H+ <=> 2 Oxidized ferredoxin + 2-Oxoglutarate + CoA (R01197, EC 1.2.7.11, 1.2.7.3). Catalysed by 2-oxoglutarate/2-oxoacid ferredoxin oxidoreductase subunit alpha: porA (MUL_3726); 2-oxoglutarate/2-oxoacid ferredoxin oxidoreductase subunit beta: porB (MUL_3725).
- 2-Oxoglutarate => Succinyl-CoA. 2-Oxoglutarate + CoA + NAD+ <=> Succinyl-CoA + CO2 + NADH + H+ (R08549, EC 1.2.1.105). Catalysed by dihydrolipoyl dehydrogenase: lpd (MUL_2214); multifunctional 2-oxoglutarate metabolism enzyme: kgd (MUL_4500).
- 2-Oxoadipate => Glutaryl-CoA. 2-Oxoadipate + CoA + NAD+ <=> Glutaryl-CoA + CO2 + NADH + H+ (R01933, EC 1.2.1.-). Catalysed by dihydrolipoyl dehydrogenase: lpd.
- Pyruvate => Acetyl-CoA. Pyruvate + CoA + NAD+ <=> Acetyl-CoA + CO2 + NADH + H+ (R00209, EC 1.2.1.104). Catalysed by pyruvate dehydrogenase E1 component: aceE (MUL_1308), aceE_1 (MUL_3912); dihydrolipoyl dehydrogenase: lpd; pyruvate dehydrogenase E2 component (dihydrolipoyllysine-residue acetyltransferase): sucB (MUL_3575).
- Pyruvate => Acetyl-CoA. 2 Reduced ferredoxin + Acetyl-CoA + CO2 + 2 H+ <=> 2 Oxidized ferredoxin + Pyruvate + CoA (R01196, EC 1.2.7.11). Catalysed by 2-oxoglutarate/2-oxoacid ferredoxin oxidoreductase subunit alpha: porA; 2-oxoglutarate/2-oxoacid ferredoxin oxidoreductase subunit beta: porB.
- (S)-2-Acetolactate => (R)-Acetoin. (S)-2-Acetolactate <=> (R)-Acetoin + CO2 (R02948, EC 4.1.1.5). Catalysed by acetolactate decarboxylase: MUL_2434.
- 3-Methyl-2-oxobutanoic acid => 2-Methylpropanoyl-CoA. 3-Methyl-2-oxobutanoic acid + CoA + NAD+ <=> 2-Methylpropanoyl-CoA + CO2 + NADH + H+ (R01210, EC 1.2.1.25). Catalysed by 2-oxoisovalerate dehydrogenase E1 component subunit alpha: pdhA (MUL_3775); 2-oxoisovalerate dehydrogenase E1 component subunit beta: pdhB (MUL_3774); dihydrolipoyl dehydrogenase: lpd; 2-oxoisovalerate dehydrogenase E2 component (dihydrolipoyl transacylase): pdhC (MUL_3773).
- 2-Oxobutanoate <=> (S)-2-Aminobutanoate. (S)-2-Aminobutanoate + 2-Oxoglutarate <=> 2-Oxobutanoate + L-Glutamate (R10991, EC 2.6.1.42). Catalysed by branched-chain amino acid aminotransferase: ilvE.
- (S)-3-Methyl-2-oxopentanoic acid => (S)-2-Methylbutanoyl-CoA. (S)-3-Methyl-2-oxopentanoic acid + CoA + NAD+ <=> (S)-2-Methylbutanoyl-CoA + CO2 + NADH + H+ (R03171, EC 1.2.1.25). Catalysed by 2-oxoisovalerate dehydrogenase E1 component subunit alpha: pdhA; 2-oxoisovalerate dehydrogenase E1 component subunit beta: pdhB; dihydrolipoyl dehydrogenase: lpd; 2-oxoisovalerate dehydrogenase E2 component (dihydrolipoyl transacylase): pdhC.
- alpha-Isopropylmalate => (2R,3S)-3-Isopropylmalate. (2R,3S)-3-Isopropylmalate <=> alpha-Isopropylmalate (R10170, EC 4.2.1.33). Catalysed by 3-isopropylmalate/(R)-2-methylmalate dehydratase large subunit: leuC; 3-isopropylmalate/(R)-2-methylmalate dehydratase small subunit: leuD.
- (2R,3S)-3-Isopropylmalate => 4-Methyl-2-oxopentanoate. (2R,3S)-3-Isopropylmalate + NAD+ <=> 4-Methyl-2-oxopentanoate + CO2 + NADH + H+ (R10052, EC 1.1.1.85). Catalysed by 3-isopropylmalate dehydrogenase: leuB.
- 4-Methyl-2-oxopentanoate <=> L-Leucine. L-Leucine + 2-Oxoglutarate <=> 4-Methyl-2-oxopentanoate + L-Glutamate (R01090, EC 2.6.1.42). Catalysed by branched-chain amino acid aminotransferase: ilvE.
- 4-Methyl-2-oxopentanoate => 3-Methylbutanoyl-CoA. 4-Methyl-2-oxopentanoate + CoA + NAD+ <=> 3-Methylbutanoyl-CoA + CO2 + NADH + H+ (R01651, EC 1.2.1.25). Catalysed by 2-oxoisovalerate dehydrogenase E1 component subunit alpha: pdhA; 2-oxoisovalerate dehydrogenase E1 component subunit beta: pdhB; dihydrolipoyl dehydrogenase: lpd; 2-oxoisovalerate dehydrogenase E2 component (dihydrolipoyl transacylase): pdhC.
- 2-(2'-Methylthio)ethylmalic acid <=> 3-(2'-Methylthio)ethylmalic acid (R08620, EC 4.2.1.170). Catalysed by 3-isopropylmalate/(R)-2-methylmalate dehydratase large subunit: leuC.
- Links 2-Oxo-5-methylthiopentanoic acid and Homomethionine. 2-Oxo-5-methylthiopentanoic acid + L-Amino acid <=> Homomethionine + 2-Oxo acid (R08622, EC 2.6.1.-). Catalysed by branched-chain amino acid aminotransferase: ilvE.
- 2-(3'-Methylthio)propylmalic acid <=> 3-(3'-Methylthio)propylmalic acid (R08624, EC 4.2.1.170). Catalysed by 3-isopropylmalate/(R)-2-methylmalate dehydratase large subunit: leuC.
- Links 2-Oxo-6-methylthiohexanoic acid and Dihomomethionine. 2-Oxo-6-methylthiohexanoic acid + L-Amino acid <=> Dihomomethionine + 2-Oxo acid (R08626, EC 2.6.1.-). Catalysed by branched-chain amino acid aminotransferase: ilvE.
- 2-(4'-Methylthio)butylmalic acid <=> 3-(4'-Methylthio)butylmalic acid (R08628, EC 4.2.1.170). Catalysed by 3-isopropylmalate/(R)-2-methylmalate dehydratase large subunit: leuC.
- 2-(5'-Methylthio)pentylmalic acid <=> 3-(5'-Methylthio)pentylmalic acid (R08634, EC 4.2.1.170). Catalysed by 3-isopropylmalate/(R)-2-methylmalate dehydratase large subunit: leuC.
- 2-(6'-Methylthio)hexylmalic acid <=> 3-(6'-Methylthio)hexylmalic acid (R08641, EC 4.2.1.170). Catalysed by 3-isopropylmalate/(R)-2-methylmalate dehydratase large subunit: leuC.
- 2-(7'-Methylthio)heptylmalic acid <=> 3-(7'-Methylthio)heptylmalic acid (R08645, EC 4.2.1.170). Catalysed by 3-isopropylmalate/(R)-2-methylmalate dehydratase large subunit: leuC.

The pathway described above: 2-Oxocarboxylic acid metabolism - Mycobacterium ulcerans
KEGG pathway mul01210
Class: Pathway map

2-Oxocarboxylic acids, also called 2-oxo acids and alpha-keto acids, are the most elementary set of metabolites that includes pyruvate (2-oxopropanoate), 2-oxobutanoate, oxaloacetate (2-oxosuccinate) and 2-oxoglutarate. This diagram illustrates the architecture of chain extension and modification reaction modules for 2-oxocarboxylic acids. The chain extension module RM001 is a tricarboxylic pathway where acetyl-CoA derived carbon is used to extend the chain length by one. The chain modification modules RM002 (including RM032) and RM033, together with a reductive amination step (RC00006 or RC00036), generate basic and branched-chain amino acids, respectively. The modification module RM030 is used in the biosynthesis of glucosinolates, a class of plant secondary metabolites, for conversion to oxime followed by addition of thio-glucose moiety. Furthermore, the chain extension from 2-oxoadipate to 2-oxosuberate is followed by coenzyme B biosynthesis in methonogenic archaea.

[Modules complete in this genome]
- Valine/isoleucine biosynthesis, pyruvate => valine / 2-oxobutanoate => isoleucine (M00019)
- Ornithine biosynthesis, glutamate => ornithine (M00028)
- Citrate cycle, first carbon oxidation, oxaloacetate => 2-oxoglutarate (M00010)
- Citrate cycle, second carbon oxidation, 2-oxoglutarate => oxaloacetate (M00011)
- Leucine biosynthesis, 2-oxoisovalerate => 2-oxoisocaproate (M00432)
- Pyruvate oxidation, pyruvate => acetyl-CoA (M00307)

[Related pathways]
- Citrate cycle (TCA cycle); Arginine biosynthesis; Alanine, aspartate and glutamate metabolism; Glycine, serine and threonine metabolism; Cysteine and methionine metabolism; Valine, leucine and isoleucine biosynthesis; Lysine biosynthesis; Lysine degradation; Pyruvate metabolism; Propanoate metabolism; Methane metabolism
